Cardiolipin Biosynthesis CL(10:0/i-16:0/20:0/24:0) (SMP0181729, PW183421)

Organism: Homo sapiens
Category: Metabolite Pathway / Metabolic

Summary:
Cardiolipin (CL) is an important component of the inner mitochondrial membrane where it constitutes about 20% of the total lipid composition. It is essential for the optimal function of numerous enzymes that are involved in mitochondrial energy metabolism (Wikipedia). Cardiolipin biosynthesis occurs mainly in the mitochondria, but there also exists an alternative synthesis route for CDP-diacylglycerol that takes place in the endoplasmic reticulum. This second route may supplement this pathway. All membrane-localized enzymes are coloured dark green in the image. First, dihydroxyacetone phosphate (or glycerone phosphate) from glycolysis is used by the cytosolic enzyme glycerol-3-phosphate dehydrogenase [NAD(+)] to synthesize sn-glycerol 3-phosphate. Second, the mitochondrial outer membrane enzyme glycerol-3-phosphate acyltransferase esterifies an acyl-group to the sn-1 position of sn-glycerol 3-phosphate to form 1-acyl-sn-glycerol 3-phosphate (lysophosphatidic acid or LPA). Third, the enzyme 1-acyl-sn-glycerol-3-phosphate acyltransferase converts LPA into phosphatidic acid (PA or 1,2-diacyl-sn-glycerol 3-phosphate) by esterifying an acyl-group to the sn-2 position of the glycerol backbone. PA is then transferred to the inner mitochondrial membrane to continue cardiolipin synthesis. Fourth, magnesium-dependent phosphatidate cytidylyltransferase catalyzes the conversion of PA into CDP-diacylglycerol. Fifth, CDP-diacylglycerol--glycerol-3-phosphate 3-phosphatidyltransferase synthesizes phosphatidylglycerophosphate (PGP). Sixth, phosphatidylglycerophosphatase and protein-tyrosine phosphatase dephosphorylates PGP to form phosphatidylglycerol (PG). Last, cardiolipin synthase catalyzes the synthesis of cardiolipin by transferring a phosphatidyl group from a second CDP-diacylglycerol to PG. It requires a divalent metal cation cofactor.

Proteins:
Glycerol-3-phosphate dehydrogenase [NAD(+)], cytoplasmic (GPD1, P21695); 1-Acyl-sn-glycerol-3-phosphate acyltransferase epsilon (AGPAT5, Q9NUQ2); Phosphatidate cytidylyltransferase 2 (CDS2, O95674); CDP-diacylglycerol--glycerol-3-phosphate 3-phosphatidyltransferase, mitochondrial (PGS1, Q32NB8); Phosphatidylglycerophosphatase and protein-tyrosine phosphatase 1 (PTPMT1, Q8WUK0); Cardiolipin synthase (CRLS1, Q9UJA2); Glycerol-3-phosphate acyltransferase

Genes in the diagram:
GPAM

Metabolites:
CDP-DG(20:0/24:0); Coenzyme A; Cytidine monophosphate; Cytidine triphosphate; Decanoyl-CoA; Dihydroxyacetone phosphate; Glycerol 3-phosphate; Hydrogen Ion; Isohexadecanoyl-CoA; LysoPA(10:0/0:0); NAD; NADH; PA(10:0/i-16:0); PG(16:0/16:0); Phosphate; Pyrophosphate; Water

Reactions among these elements:
1. Dihydroxyacetone phosphate + NADH => Glycerol 3-phosphate + NAD; catalysed by Glycerol-3-phosphate dehydrogenase [NAD(+)], cytoplasmic (GPD1)
2. Decanoyl-CoA + Glycerol 3-phosphate => Coenzyme A + LysoPA(10:0/0:0); catalysed by Glycerol-3-phosphate acyltransferase (GPAM), glycerol-3-phosphate acyltransferase
3. LysoPA(10:0/0:0) + Isohexadecanoyl-CoA => Coenzyme A + PA(10:0/i-16:0); catalysed by 1-Acyl-sn-glycerol-3-phosphate acyltransferase epsilon

References:
PMID 16678169, PMID 21173190, PMID 22409430, PMID 18238778, PMID 16460752, PMID 24549054, PMID 7772607, PMID 14702039, PMID 17974005